Folate metabolism in Cutibacterium acnes HL099PA1
Subsystem of AGORA2 Cutibacterium acnes HL099PA1, a genome-scale metabolic model of Cutibacterium acnes HL099PA1, version 2.01. It holds 30 reactions and 31 genes.

reaction | equation | compartment | EC | gene rule | PMID
4-amino-4-deoxychorismate synthase | chorismate + L-glutamine -> 4-amino-4-deoxychorismate + L-glutamate | cytosol | 2.6.1.85 | 765063.3.642_21_22.peg or 765063.3.642_21_22.peg | -
4-aminobenzoate synthase | 4-amino-4-deoxychorismate -> 4-Aminobenzoate + H+ + Pyruvate | cytosol | 4.1.3.38 | 765063.3.73.peg | -
dihydropteroate synthase | 2-Amino-4-hydroxy-6-hydroxymethyl-7,8-dihydropteridine + 4-Aminobenzoate -> Dihydropteroate + H2O | cytosol | 2.5.1.15 | (WP_002517047.1 or HMPREF9343_RS06790) or WP_002520560.1 | -
dihydrofolate synthase | ATP + Dihydropteroate + L-glutamate -> ADP + 7,8-Dihydrofolate + H+ + phosphate | cytosol | 6.3.2.12 | 765063.3.1653_11_19.peg | -
dihydrofolate reductase | 7,8-Dihydrofolate + NADP+ <-> Folate + NADPH | cytosol | 1.5.1.3 | HMPREF9343_RS06315 | -
Dihydrofolate Reductase | 7,8-Dihydrofolate + H+ + NADPH <-> NADP+ + 5,6,7,8-Tetrahydrofolate | cytosol | 1.5.1.3 | 765063.3.1170_12.peg | -
5-Formyltetrahydrofolate:L-glutamate N-formiminotransferase | 5-formyltetrahydrofolate(2-) + L-glutamate <-> H+ + N-Formyl-L-glutamate + 5,6,7,8-Tetrahydrofolate | cytosol | - | HMPREF9343_RS0112075 or WP_002517988.1 | -
TetrahydrofolateL-glutamate gamma-ligase (ADP-forming) | ATP + L-glutamate + 5,6,7,8-Tetrahydrofolate -> ADP + H+ + phosphate + Tetrahydrofolyl-[Glu](2) | cytosol | 6.3.2.17 | 765063.3.1653_11_19.peg | -
Formate-Tetrahydrofolate Ligase | ATP + Formate + 5,6,7,8-Tetrahydrofolate -> 10-Formyltetrahydrofolate + ADP + phosphate | cytosol | 6.3.2.17 | WP_032496461.1 or HMPREF9343_RS01020 | -
Folylpolyglutamate Synthetase (10Fthf) | 10-Formyltetrahydrofolate + ATP + 4 L-glutamate -> 10-formyltetrahydrofolate-[Glu](5) + ADP + 3 H2O + H+ + phosphate | cytosol | 6.3.2.17 | HMPREF9343_RS04025 and HMPREF9343_RS04025 | -
formyltetrahydrofolate deformylase | 10-Formyltetrahydrofolate + H2O -> Formate + H+ + 5,6,7,8-Tetrahydrofolate | cytosol | 3.5.1.10 | WP_002516034.1 or HMPREF9343_RS06635 | -
Glutamate formiminotransferase (EC 2.1.2.5) @ Glutamate formyltransferase | 5-Formiminotetrahydrofolate + L-glutamate <-> N-Formimidoyl-L-glutamate + H+ + 5,6,7,8-Tetrahydrofolate | cytosol | 2.1.2.5 | WP_002517988.1 or HMPREF9343_RS0112075 | -
Glycine Cleavage System | Glycine + NAD+ + 5,6,7,8-Tetrahydrofolate -> CO2 + 5,10-Methylenetetrahydrofolate + NADH + Ammonium | cytosol | 2.1.2.10 | WP_002515979.1 or HMPREF9343_RS06670 | -
methylenetetrahydrofolate reductase NADPH2 | 5-Methyltetrahydrofolate + NADP+ <-> 2 H+ + 5,10-Methylenetetrahydrofolate + NADPH | cytosol | 1.5.1.20 | HMPREF9343_RS0112135 | -
Methylenetetrahydrofolate Dehydrogenase (NADP) | 5,10-Methylenetetrahydrofolate + NADP+ <-> 5,10-Methenyltetrahydrofolate + NADPH | cytosol | 1.5.1.5 | HMPREF9343_RS06650 and HMPREF9343_RS06650 | -
aminomethyltransferase | 5-formyltetrahydrofolate(2-) + H+ <-> H2O + 5,10-Methenyltetrahydrofolate | cytosol | - | HMPREF9343_RS06670 or WP_002515979.1 | -
Methenyltetrahydrofolate Cyclohydrolase | H2O + 5,10-Methenyltetrahydrofolate <-> 10-Formyltetrahydrofolate + H+ | cytosol | 3.5.4.9 | (WP_032496461.1 or HMPREF9343_RS01020) or (HMPREF9343_RS06650 and HMPREF9343_RS06650) | -
rxn03005 | N2-Formyl-N1-(5-phospho-D-ribosyl)glycinamide + 2 H+ + 5,6,7,8-Tetrahydrofolate <-> N1-(5-Phospho-D-ribosyl)glycinamide + H2O + 5,10-Methenyltetrahydrofolate | cytosol | - | HMPREF9343_RS06670 or WP_002515979.1 | -
dihydropteroate synthase | 2-Amino-4-hydroxy-6-hydroxymethyl-7,8-dihydropteridine diphosphate + 4-Aminobenzoate -> Dihydropteroate + Diphosphate | cytosol | 2.5.1.15 | 765063.3.1061.peg | -
alkaline phosphatase (Dihydroneopterin) | 7,8-dihydroneopterin 3-triphosphate(4-) + 3 H2O -> Dihydroneopterin + 2 H+ + 3 phosphate | cytosol | 3.1.3.1 | WP_002515940.1 or WP_002515873.1 or WP_002515785.1 or WP_002513310.1 | -
dihydroneopterin aldolase | Dihydroneopterin -> 2-Amino-4-hydroxy-6-hydroxymethyl-7,8-dihydropteridine + glycolaldehyde | cytosol | 4.1.2.25 | 765063.3.1062_7.peg | -
2-amino-4-hydroxy-6-hydroxymethyldihydropteridine diphosphokinase | 2-Amino-4-hydroxy-6-hydroxymethyl-7,8-dihydropteridine + ATP -> 2-Amino-4-hydroxy-6-hydroxymethyl-7,8-dihydropteridine diphosphate + AMP + H+ | cytosol | 2.7.6.3 | 765063.3.1063.peg | -
Meso-diaminopimelate D-dehydrogenase | meso-2,6-Diaminoheptanedioate + H2O + NADP+ <-> H+ + L-2-Amino-6-oxopimelate + NADPH + Ammonium | cytosol | 1.4.1.16 | 765063.3.1215.peg | -
Dihydroneopterin triphosphate pyrophosphatase | 7,8-dihydroneopterin 3-triphosphate(4-) + H2O -> Dihydroneopterin monophosphate + H+ + Diphosphate | cytosol | 3.6.1.- | - | -
Dihydroneopterin monophosphate dephosphorylase | Dihydroneopterin monophosphate + H2O -> Dihydroneopterin + phosphate | cytosol | 3.6.1.- | - | -
5-Formethyltetrahydrofolate Cyclo-Ligase | 5-formyltetrahydrofolate(2-) + ATP -> ADP + 5,10-Methenyltetrahydrofolate + phosphate | cytosol | 6.3.3.2 | (HMPREF9343_RS09035 or WP_002517401.1) or HMPREF9343_RS10160 | -
GTP 7, 8-8, 9-Dihydrolase | GTP + H2O -> Formamidopyrimidine nucleoside triphosphate | cytosol | 3.5.4.16 | HMPREF9343_RS06830 | -
Formamidopyrimidine Nucleoside Triphosphate 7, 8-8, 9-Dihydrolase | Formamidopyrimidine nucleoside triphosphate + H2O -> 2,5-Diaminopyrimidine nucleoside triphosphate + Formate + H+ | cytosol | 3.5.4.16 | HMPREF9343_RS06830 | -
GTP 7, 8-8, 9-Dihydrolase | 2,5-Diaminopyrimidine nucleoside triphosphate -> 2,5-Diamino-6-(5-triphosphoryl-3,4-trihydroxy-2-oxopentyl)- amino-4-oxopyrimidine | cytosol | 3.5.4.16 | HMPREF9343_RS06830 | -
2-Amino-4-Hydroxy-6- (Erythro-1, 2, 3-Trihydroxypropyl) Dihydropteridine Triphosphate 7, 8-8, 9-Dihydrolase | 7,8-dihydroneopterin 3-triphosphate(4-) + H2O -> 2,5-Diamino-6-(5-triphosphoryl-3,4-trihydroxy-2-oxopentyl)- amino-4-oxopyrimidine | cytosol | 3.5.4.16 | HMPREF9343_RS06830 | -